Biosynthesis of nucleotide sugars - Komagataeibacter europaeus
KEGG pathway keu01250
Organism: Komagataeibacter europaeus (Prokaryotes > Bacteria > Alphaproteobacteria > Komagataeibacter)
Genes are placed on KEGG's reference pathway by orthology. The organism may not use every step.
Only part of this genome's gene assignments is listed here.
Class: Pathway map

UDP-MurNAc biosynthesis, Fru-6P => UDP-MurNAc (module M00995, complete in this genome):
Step 1: D-Fructose 6-phosphate => D-Glucosamine 6-phosphate. L-Glutamine + D-Fructose 6-phosphate <=> L-Glutamate + D-Glucosamine 6-phosphate (R00768, EC 2.6.1.16). Catalysed by glutamine---fructose-6-phosphate transaminase (isomerizing): glmS (S101446_00007).
Step 2: D-Glucosamine 6-phosphate => alpha-D-Glucosamine 1-phosphate. alpha-D-Glucosamine 1-phosphate <=> D-Glucosamine 6-phosphate (R02060, EC 5.4.2.10). Catalysed by phosphoglucosamine mutase: glmM (S101446_01910).
Step 3: alpha-D-Glucosamine 1-phosphate => N-Acetyl-alpha-D-glucosamine 1-phosphate. Acetyl-CoA + alpha-D-Glucosamine 1-phosphate <=> CoA + N-Acetyl-alpha-D-glucosamine 1-phosphate (R05332, EC 2.3.1.157). Catalysed by bifunctional UDP-N-acetylglucosamine pyrophosphorylase / glucosamine-1-phosphate N-acetyltransferase: glmU (S101446_00006).
Step 4: N-Acetyl-alpha-D-glucosamine 1-phosphate => UDP-N-acetyl-alpha-D-glucosamine. UTP + N-Acetyl-alpha-D-glucosamine 1-phosphate <=> Diphosphate + UDP-N-acetyl-alpha-D-glucosamine (R00416, EC 2.7.7.23). Catalysed by bifunctional UDP-N-acetylglucosamine pyrophosphorylase / glucosamine-1-phosphate N-acetyltransferase: glmU.
Step 5: UDP-N-acetyl-alpha-D-glucosamine => UDP-N-acetyl-3-(1-carboxyvinyl)-D-glucosamine. Phosphoenolpyruvate + UDP-N-acetyl-alpha-D-glucosamine <=> UDP-N-acetyl-3-(1-carboxyvinyl)-D-glucosamine + Orthophosphate (R00660, EC 2.5.1.7). Catalysed by UDP-N-acetylglucosamine 1-carboxyvinyltransferase: murA (S101446_01839).
Step 6: UDP-N-acetyl-3-(1-carboxyvinyl)-D-glucosamine => UDP-N-acetylmuramate. UDP-N-acetylmuramate + NAD+ <=> UDP-N-acetyl-3-(1-carboxyvinyl)-D-glucosamine + NADH + H+ (R03191, EC 1.3.1.98). Catalysed by UDP-N-acetylmuramate dehydrogenase: murB (S101446_01206). Alternatively: UDP-N-acetylmuramate + NADP+ <=> UDP-N-acetyl-3-(1-carboxyvinyl)-D-glucosamine + NADPH + H+ (R03192, EC 1.3.1.98). Catalysed by UDP-N-acetylmuramate dehydrogenase: murB.

dTDP-L-Rha biosynthesis, Glc-1P => dTDP-L-Rha (module M00793, complete in this genome):
Step 1: D-Glucose 1-phosphate => dTDP-glucose. dTTP + D-Glucose 1-phosphate <=> Diphosphate + dTDP-glucose (R02328, EC 2.7.7.24). Catalysed by glucose-1-phosphate thymidylyltransferase: rfbA (S101446_02240), S101446_03158.
Step 2: dTDP-glucose => dTDP-4-oxo-6-deoxy-D-glucose. dTDP-glucose <=> dTDP-4-oxo-6-deoxy-D-glucose + H2O (R06513, EC 4.2.1.46). Catalysed by dTDP-glucose 4,6-dehydratase: rfbB (S101446_02241), S101446_03157.
Step 3: dTDP-4-oxo-6-deoxy-D-glucose <=> dTDP-4-dehydro-beta-L-rhamnose (R06514, EC 5.1.3.13). Catalysed by dTDP-4-dehydrorhamnose 3,5-epimerase: rfbC (S101446_02313), S101446_03138.
Step 4: dTDP-4-dehydro-beta-L-rhamnose => dTDP-L-rhamnose. dTDP-L-rhamnose + NADP+ <=> dTDP-4-dehydro-beta-L-rhamnose + NADPH + H+ (R02777, EC 1.1.1.133). Catalysed by dTDP-4-dehydrorhamnose reductase: rfbD (S101446_03137).

UDP-Glc biosynthesis, Glc => UDP-Glc (module M00549, complete in this genome):
Step 1: alpha-D-Glucose => alpha-D-Glucose 6-phosphate. ATP + alpha-D-Glucose <=> ADP + alpha-D-Glucose 6-phosphate (R01786, EC 2.7.1.2). Catalysed by glucokinase: S101446_03072.
Step 2: alpha-D-Glucose 6-phosphate => D-Glucose 1-phosphate. D-Glucose 1-phosphate <=> alpha-D-Glucose 6-phosphate (R00959, EC 5.4.2.2). Catalysed by phosphoglucomutase: S101446_00909.
Step 3: D-Glucose 1-phosphate => UDP-glucose. UTP + D-Glucose 1-phosphate <=> Diphosphate + UDP-glucose (R00289, EC 2.7.7.9). Catalysed by UTP--glucose-1-phosphate uridylyltransferase: ugp2 (S101446_00945).

GDP-Man biosynthesis, Fru-6P => GDP-Man (module M01000, complete in this genome):
Step 1: D-Fructose 6-phosphate <=> D-Mannose 6-phosphate. D-Mannose 6-phosphate <=> D-Fructose 6-phosphate (R00772, EC 5.3.1.8). Catalysed by mannose-1-phosphate guanylyltransferase / mannose-6-phosphate isomerase: manC (S101446_00168), algA (S101446_02700), S101446_03148.
Step 2: D-Mannose 6-phosphate <=> D-Mannose 1-phosphate (R01818, EC 5.4.2.8). Catalysed by phosphomannomutase: manB (S101446_00501), S101446_00946.
Step 3: D-Mannose 1-phosphate => GDP-mannose. GTP + D-Mannose 1-phosphate <=> Diphosphate + GDP-mannose (R00885, EC 2.7.7.13). Catalysed by mannose-1-phosphate guanylyltransferase / mannose-6-phosphate isomerase: manC, algA, S101446_03148.

UDP-GlcA/GalA biosynthesis, UDP-Glc => UDP-GlcA => UDP-GalA (module M00999, complete in this genome):
Step 1: UDP-glucose => UDP-glucuronate. UDP-glucose + H2O + 2 NAD+ <=> UDP-glucuronate + 2 NADH + 2 H+ (R00286, EC 1.1.1.22). Catalysed by UDPglucose 6-dehydrogenase: ugdH (S101446_01879), S101446_03146.
Step 2: UDP-glucuronate <=> UDP-D-galacturonate (R01385, EC 5.1.3.6). Catalysed by UDP-glucuronate 4-epimerase: S101446_01875.

CMP-KDO biosynthesis, ribulose-5P => CMP-KDO (module M00063, partly present):
Step 1: D-Ribulose 5-phosphate => D-Arabinose 5-phosphate. D-Arabinose 5-phosphate <=> D-Ribulose 5-phosphate (R01530, EC 5.3.1.13). Catalysed by arabinose-5-phosphate isomerase: kdsD (S101446_02941).
Step 2: D-Arabinose 5-phosphate => 3-Deoxy-D-manno-octulosonate 8-phosphate. 3-Deoxy-D-manno-octulosonate 8-phosphate + Orthophosphate <=> Phosphoenolpyruvate + D-Arabinose 5-phosphate + H2O (R03254, EC 2.5.1.55). Catalysed by 2-dehydro-3-deoxyphosphooctonate aldolase (KDO 8-P synthase): kdsA (S101446_01161).
Step 3: 3-Deoxy-D-manno-octulosonate 8-phosphate => 3-Deoxy-D-manno-octulosonate. Reaction R03350.
Step 4: 3-Deoxy-D-manno-octulosonate => CMP-3-deoxy-D-manno-octulosonate. CTP + 3-Deoxy-D-manno-octulosonate <=> Diphosphate + CMP-3-deoxy-D-manno-octulosonate (R03351, EC 2.7.7.38). Catalysed by 3-deoxy-manno-octulosonate cytidylyltransferase (CMP-KDO synthetase): kdsB (S101446_00926).

ADP-LDmanHep biosynthesis, sedoheptulose-7P => ADP-LDmanHep (module M00064, partly present):
Step 1: Sedoheptulose 7-phosphate => D-glycero-beta-D-manno-Heptose 7-phosphate. Reaction R05645.
Step 2: D-glycero-beta-D-manno-Heptose 7-phosphate => D-glycero-beta-D-manno-Heptose 1,7-bisphosphate. ATP + D-glycero-beta-D-manno-Heptose 7-phosphate <=> ADP + D-glycero-beta-D-manno-Heptose 1,7-bisphosphate (R05646, EC 2.7.1.167). Catalysed by D-beta-D-heptose 7-phosphate kinase / D-beta-D-heptose 1-phosphate adenosyltransferase: gmhC (S101446_02021).
Step 3: D-glycero-beta-D-manno-Heptose 1,7-bisphosphate => D-glycero-beta-D-manno-Heptose 1-phosphate. Reaction R05647.
Step 4: D-glycero-beta-D-manno-Heptose 1-phosphate => ADP-D-glycero-beta-D-manno-heptose. ATP + D-glycero-beta-D-manno-Heptose 1-phosphate <=> Diphosphate + ADP-D-glycero-beta-D-manno-heptose (R05644, EC 2.7.7.70). Catalysed by D-beta-D-heptose 7-phosphate kinase / D-beta-D-heptose 1-phosphate adenosyltransferase: gmhC.
Step 5: ADP-D-glycero-beta-D-manno-heptose <=> ADP-L-glycero-beta-D-manno-heptose (R05176, EC 5.1.3.20). Catalysed by ADP-L-glycero-D-manno-heptose 6-epimerase: gmhD (S101446_02654).

UDP-GalNAcA biosynthesis, UDP-GlcNAc => UDP-GalNAcA (module M01036, partly present):
Step 1: UDP-N-acetyl-alpha-D-glucosamine => UDP-N-acetyl-2-amino-2-deoxy-D-glucuronate. UDP-N-acetyl-alpha-D-glucosamine + 2 NAD+ + H2O <=> UDP-N-acetyl-2-amino-2-deoxy-D-glucuronate + 2 NADH + 2 H+ (R00421, EC 1.1.1.136). Catalysed by UDP-N-acetyl-D-glucosamine/UDP-N-acetyl-D-galactosamine dehydrogenase: wbpO (S101446_01883).
Step 2: UDP-N-acetyl-2-amino-2-deoxy-D-glucuronate <=> UDP-N-acetyl-D-galactosaminuronic acid. Reaction R08706.
Step 3: From the substrate of step 1: UDP-N-acetyl-alpha-D-glucosamine <=> UDP-N-acetyl-D-galactosamine. Reaction R00418.
Step 4: UDP-N-acetyl-D-galactosamine => UDP-N-acetyl-D-galactosaminuronic acid. UDP-N-acetyl-D-galactosamine + 2 NAD+ + H2O <=> UDP-N-acetyl-D-galactosaminuronic acid + 2 NADH + 2 H+ (R06894, EC 1.1.1.-). Catalysed by UDP-N-acetyl-D-glucosamine/UDP-N-acetyl-D-galactosamine dehydrogenase: wbpO.

UDP-MurNAc biosynthesis, anhMurNAc => UDP-MurNAc (module M00996, partly present):
Step 1: 1,6-Anhydro-N-acetyl-beta-muramate => N-Acetylmuramic acid 6-phosphate. ATP + 1,6-Anhydro-N-acetyl-beta-muramate + H2O <=> ADP + N-Acetylmuramic acid 6-phosphate (R12755, EC 2.7.1.170). Catalysed by anhydro-N-acetylmuramic acid kinase: anmK (S101446_00539).
Step 2: N-Acetylmuramic acid 6-phosphate => N-Acetylmuramate. Reaction R11785.
Step 3: N-Acetylmuramate => N-Acetylmuramic acid alpha-1-phosphate. Reaction R11024.
Step 4: N-Acetylmuramic acid alpha-1-phosphate => UDP-N-acetylmuramate. N-Acetylmuramic acid alpha-1-phosphate + UTP <=> UDP-N-acetylmuramate + Diphosphate (R11025, EC 2.7.7.99). Catalysed by N-acetyl-alpha-D-muramate 1-phosphate uridylyltransferase: gmpP (S101446_01978).

Further reactions:
  UDP-2-acetamido-2-deoxy-alpha-D-ribo-hex-3-uluronate => UDP-2-acetamido-3-amino-2,3-dideoxy-alpha-D-glucuronate. UDP-2-acetamido-2-deoxy-alpha-D-ribo-hex-3-uluronate + L-Glutamate <=> UDP-2-acetamido-3-amino-2,3-dideoxy-alpha-D-glucuronate + 2-Oxoglutarate (R10141, EC 2.6.1.98). Catalysed by UDP-2-acetamido-2-deoxy-ribo-hexuluronate aminotransferase: wbpE (S101446_03008).
  UDP-glucose <=> UDP-alpha-D-galactose (R00291, EC 5.1.3.2). Catalysed by UDP-glucose 4-epimerase: galE (S101446_02036).
  alpha-D-Glucose 6-phosphate <=> D-Fructose 6-phosphate (R13199, EC 5.3.1.9). Catalysed by transaldolase / glucose-6-phosphate isomerase: talA (S101446_00744), S101446_02553.
  D-Fructose => D-Fructose 6-phosphate. ATP + D-Fructose <=> ADP + D-Fructose 6-phosphate (R00760, EC 2.7.1.4). Catalysed by fructokinase: scrK (S101446_01043).

Modules complete in this genome:
  UDP-Glc biosynthesis, Glc => UDP-Glc (M00549)
  dTDP-L-Rha biosynthesis, Glc-1P => dTDP-L-Rha (M00793)
  UDP-GlcNAc biosynthesis, prokaryotes, Fru-6P => UDP-GlcNAc (M00909)
  UDP-MurNAc biosynthesis, Fru-6P => UDP-MurNAc (M00995)
  UDP-GlcA/GalA biosynthesis, UDP-Glc => UDP-GlcA => UDP-GalA (M00999)
  GDP-Man biosynthesis, Fru-6P => GDP-Man (M01000)
